Model Exported from COBRA Toolbox (hongzhonglu/yeast_GEM_multi_omics_analysis), a genome-scale metabolic model of Saccharomyces cerevisiae S288C: subsystems with one or two reactions

Propanoate metabolism
- 2-methylcitrate <-> (2S,3R)-3-hydroxybutane-1,2,3-tricarboxylic acid in the cytoplasm. aconitase, encoded by PDH1.
- dihydroxyacetone phosphate -> methylglyoxal + phosphate in the cytoplasm. methylglyoxal synthase, no gene assigned.

Superoxide metabolism
- 2 H+ + 2 superoxide -> hydrogen peroxide + oxygen in the cytoplasm. superoxide:superoxide oxidoreductase, encoded by SOD2. added after new annotation (PR #142) | rxnDirection curated (PR #227)
- 2 H+ + 2 superoxide -> hydrogen peroxide + oxygen in the cytoplasm. superoxide:superoxide oxidoreductase, encoded by SOD1. added after new annotation (PR #142) | rxnDirection curated (PR #227)

Transport [m, v]
- Zn(2+) (s_4026) <-> Zn(2+) (s_4027) in the cytoplasm. Zinc transporter YKE4, encoded by ZRC1 or COT1. added after new annotation (PR #142)

Other
- NADP(+) + (S)-benzoin <-> H+ + NADPH + benzil in the cytoplasm. Benzil reductase ((S)-benzoin forming) IRC24 (EC 1.1.1.320) (Increased recombination centers protein 24), encoded by IRC24. added after new annotation (PR #142)

Threonylcarbamoyladenosine metabolism
- ATP + bicarbonate + L-threonine -> diphosphate + H2O + L-Threonylcarbamoyladenylate in the cytoplasm. ATP:L-threonyl,bicarbonate adenylyltransferase, encoded by SUA5. added after new annotation (PR #142)

Ascorbate and aldarate metabolism
- 2 H2O + NAD + D-Glucuronolactone -> 3 H+ + NADH + D-Glucarate in the cytoplasm. D-Glucuronolactone:NAD+ oxidoreductase, encoded by HFD1. added after new annotation (PR #142) | rxnDirection curated (PR #227)
- H2O + NAD + 4-Trimethylammoniobutanal <-> 2 H+ + NADH + 4-Trimethylammoniobutanoate in the cytoplasm. 4-Trimethylammoniobutanal:NAD+ 1-oxidoreductase; 4-Trimethylammoniobutanal:NAD+ oxidoreductase, encoded by HFD1. added after new annotation (PR #142) | model.S(601,3658) curated (PR #222)

Insect hormone biosynthesis
- H2O + NAD + 2-trans,6-trans-Farnesal <-> 2 H+ + NADH + Farnesoic acid in the cytoplasm. farnesal:NAD+ oxidoreductase, encoded by HFD1. added after new annotation (PR #142) | model.S(601,3668) curated (PR #222)

Lipoic acid metabolism
- 2 S-adenosyl-L-methionine + Protein N6-(octanoyl)lysine + 2 Sulfur donor <-> 2 L-methionine + Protein N6-(lipoyl)lysine + 2 5'-Deoxyadenosine in the cytoplasm. protein N6-(octanoyl)lysine:sulfur sulfurtransferase, encoded by LIP5. added after new annotation (PR #142)
- octanoyl-ACP + 2 S-adenosyl-L-methionine + 2 Sulfur donor <-> 2 L-methionine + Lipoyl-[acp] + 2 5'-Deoxyadenosine in the cytoplasm. octanoyl-[acp]:sulfur sulfurtransferase, encoded by LIP5. added after new annotation (PR #142)

Taurine and hypotaurine metabolism
- H2O + cysteamine S-phosphate -> phosphate + cysteamine in the cytoplasm. alkaline phosphatase, no gene assigned.
- oxygen + cysteamine -> H+ + hypotaurine in the cytoplasm. Cysteamine:oxygen oxidoreductase, no gene assigned.